One subsystem of AGORA2 Acinetobacter calcoaceticus TG19593, a genome-scale metabolic model of Acinetobacter calcoaceticus TG19593, version 2.01: 29 reactions and 53 genes.

reaction | equation | compartment | EC | gene rule | PMID
alcohol dehydrogenase (ethanol) | Ethanol + NAD+ ⇌ Acetaldehyde + H+ + NADH | cytosol | 1.1.1.1, 1.1.1.71 | (WP_017392120.1 or B791_RS0104480 or B791_RS0106820 or DY143_RS12905 [WP_003655435.1] or WP_017392173.1 or B791_RS0115385 or WP_017391110.1 or B791_RS0118480 or B791_RS0115040 or WP_017391912.1 or B791_RS0113450) or (B791_RS0115040 or B791_RS0118480 or WP_017391912.1 or B791_RS0113450 or B791_RS0104480 or WP_017392120.1 or DY143_RS12905 [WP_003655435.1] or B791_RS0106820 or B791_RS0115385 or WP_017392173.1 or WP_017391110.1) | -
Aldehyde Dehydrogenase (Acetaldehyde, NAD) | Acetaldehyde + H2O + NAD+ → Acetate + 2 H+ + NADH | cytosol | 1.2.1.3, 1.2.1.5 | B791_RS0111160 or WP_017391293.1 or B791_RS0111845 or B791_RS0113275 or B791_RS0115025 or WP_017391892.1 or WP_017391721.1 or B791_RS0110995 or WP_017392118.1 | -
Acetyl Coenzyme A Synthetase | Acetate + ATP + CoA → Acetyl-CoA + AMP + Diphosphate | cytosol | 6.2.1.1 | B791_RS0106165 or WP_005038049.1 | -
pyruvate dehydrogenase (dihydrolipoamide) reversible | S-Acetyldihydrolipoamide + CoA ⇌ Acetyl-CoA + dihydrolipoamide | cytosol | 2.3.1.12 | B791_RS0106250 or B791_RS0103450 | -
pyruvate dehydrogenase (dihydrolipoamide dehydrogenase) | dihydrolipoamide + NAD+ → H+ + lipoamide + NADH | cytosol | 1.8.1.4 | B791_RS0117275 or B791_RS0118570 or B791_RS0103455 | -
Thiamin diphosphate carboxylase | Acetaldehyde + Thiamine diphosphate ⇌ Hydroxy ethyl Thiamin diphosphate | cytosol | - | B791_RS0113285 or B791_RS0113285 | -
aldehyde dehydrogenase D glyceraldehyde NAD | D-Glyceraldehyde + H2O + NAD+ → D-glycerate + 2 H+ + NADH | cytosol | - | WP_017391721.1 or B791_RS0110995 or WP_017392118.1 or B791_RS0113275 or WP_017391892.1 or B791_RS0115025 or B791_RS0111160 or WP_017391293.1 or B791_RS0111845 | -
Enolase | D-Glycerate 2-phosphate ⇌ H2O + Phosphoenolpyruvate | cytosol | 4.2.1.11 | 1221295.3.3176_3.peg | -
Pyruvate Kinase | ADP + H+ + Phosphoenolpyruvate → ATP + Pyruvate | cytosol | 2.7.1.40 | - | -
L-Lactate Dehydrogenase | L-lactate + NAD+ ⇌ H+ + NADH + Pyruvate | cytosol | 1.1.1.27 | B791_RS0109855 or B791_RS0109855 | -
phosphoenolpyruvate synthase | ATP + H2O + Pyruvate → AMP + 2 H+ + Phosphoenolpyruvate + phosphate | cytosol | 2.7.9.2 | WP_003652471.1 or B791_RS0114700 or WP_017391484.1 | -
fructose-1-phosphate kinase | ATP + D-Fructose 1-phosphate → ADP + D-Fructose 1,6-bisphosphate + H+ | cytosol | 2.7.1.56 | (WP_017392237.1 or B791_RS0115870) and unknown gene | -
Fructose-Bisphosphate Aldolase | D-Fructose 1,6-bisphosphate ⇌ Dihydroxyacetone phosphate + Glyceraldehyde 3-phosphate | cytosol | 4.1.2.13 | 1221295.3.551_5.peg | -
Triose-Phosphate Isomerase | Dihydroxyacetone phosphate ⇌ Glyceraldehyde 3-phosphate | cytosol | 5.3.1.1 | 1221295.3.1806_45.peg | -
Glyceraldehyde-3-Phosphate Dehydrogenase | Glyceraldehyde 3-phosphate + NAD+ + phosphate ⇌ 3-Phospho-D-glyceroyl phosphate + H+ + NADH | cytosol | 1.2.1.12, 1.2.1.59 | 1221295.3.1647_13.peg or 1221295.3.2139_11.peg | -
Diphosphoglyceromutase | 3-Phospho-D-glyceroyl phosphate ⇌ 2,3-bisphosphonato-D-glycerate(5-) + H+ | cytosol | 5.4.2.4 | WP_017391457.1 or B791_RS0112290 or B791_RS0109870 or WP_017391779.1 | -
D-Glyceraldehyde-3-phosphate:NADP+ oxidoreductase(phosphorylating) | Glyceraldehyde 3-phosphate + NADP+ + phosphate ⇌ 3-Phospho-D-glyceroyl phosphate + H+ + NADPH | cytosol | 1.2.1.13, 1.2.1.59 | 1221295.3.1647_13.peg or 1221295.3.2553_15.peg | -
Phosphoglycerate Kinase | 3-Phospho-D-glycerate + ATP ⇌ 3-Phospho-D-glyceroyl phosphate + ADP | cytosol | 2.7.2.3 | 1221295.3.549_30.peg | -
Fructose-Bisphosphatase | D-Fructose 1,6-bisphosphate + H2O → D-Fructose 6-phosphate + phosphate | cytosol | 3.1.3.11 | 1221295.3.2493_8.peg | -
beta-D-Glucose 6-phosphate ketol-isomerase | beta-D-glucose 6-phosphate ⇌ D-Fructose 6-phosphate | cytosol | 5.3.1.9 | WP_017391460.1 or B791_RS0109885 | -
Phosphofructokinase | ATP + D-Fructose 6-phosphate → ADP + D-Fructose 1,6-bisphosphate + H+ | cytosol | 2.7.1.11 | - | -
Glucose-6-Phosphate Isomerase | D-Glucose 6-phosphate ⇌ D-Fructose 6-phosphate | cytosol | 5.3.1.9 | 1221295.3.1930_27.peg | -
aldose 1-epimerase (glucose), reversible | beta D-glucose ⇌ D-glucose | cytosol | 5.1.3.3 | B791_RS0111800 | -
Hexokinase (D-Glucose:ATP) | ATP + D-glucose → ADP + D-Glucose 6-phosphate + H+ | cytosol | 2.7.1.1, 2.7.1.2 | - | -
alpha-D-Glucose 6-phosphate ketol-isomerase | D-Glucose 6-phosphate ⇌ beta-D-glucose 6-phosphate | cytosol | 5.3.1.9 | B791_RS0109885 or WP_017391460.1 | -
Phosphoglucomutase | D-Glucose 1-phosphate ⇌ D-Glucose 6-phosphate | cytosol | 5.4.2.2, 5.4.2.5, 5.4.2.8 | - | -
Phosphoenolpyruvate Carboxykinase (GTP) | GTP + Oxaloacetate → CO2 + GDP + Phosphoenolpyruvate | cytosol | 4.1.1.32 | 1221295.3.1465_21.peg | -
Phosphofructokinase | ATP + D-Tagatose 6-phosphate → ADP + H+ + D-Tagatose 1,6-biphosphate | cytosol | 2.7.1.11 | (unknown gene and (B791_RS0115870 or WP_017392237.1)) or WP_026056230.1 | -
Phosphoglycerate Mutase | D-Glycerate 2-phosphate ⇌ 3-Phospho-D-glycerate | cytosol | 5.4.2.1, 5.4.2.11, 5.4.2.12 | 1221295.3.1398_34.peg | -

Genes: B791_RS0106165, WP_005038049.1, WP_017392120.1, B791_RS0104480, B791_RS0106820, DY143_RS12905, WP_017392173.1, B791_RS0115385, WP_017391110.1, B791_RS0118480, B791_RS0115040, WP_017391912.1, B791_RS0113450, B791_RS0111160, WP_017391293.1, B791_RS0111845, B791_RS0113275, B791_RS0115025, WP_017391892.1, WP_017391721.1, B791_RS0110995, WP_017392118.1, WP_017391457.1, B791_RS0112290, B791_RS0109870, WP_017391779.1, 1221295.3.3176_3.peg, 1221295.3.551_5.peg, 1221295.3.2493_8.peg, WP_017392237.1, B791_RS0115870, B791_RS0109885, WP_017391460.1, B791_RS0111800, 1221295.3.1647_13.peg, 1221295.3.2139_11.peg, 1221295.3.2553_15.peg, B791_RS0109855, B791_RS0106250, B791_RS0103450, B791_RS0117275, B791_RS0118570, B791_RS0103455, 1221295.3.1465_21.peg, WP_026056230.1, 1221295.3.1930_27.peg, 1221295.3.549_30.peg, 1221295.3.1398_34.peg, WP_003652471.1, B791_RS0114700, WP_017391484.1, B791_RS0113285, 1221295.3.1806_45.peg

Subsystem: Glycolysis/gluconeogenesis